Carbon fixation pathways in prokaryotes in Sinorhizobium meliloti (strain BL225C)
Subsystem of Path2Models BMID000000142230, a genome-scale metabolic model of Sinorhizobium meliloti (strain BL225C). It holds 33 reactions and 68 genes.
The model assigns no subsystems; reactions are grouped by the KEGG pathway of their KEGG reaction, so a group may be only a fragment of its pathway. Arrows are two-way because the pipeline did not curate directions.

1. Succinate:CoA ligase (ADP-forming) (MNXR4958_i), EC 6.2.1.4, 6.2.1.5
   ADP + phosphate + succinyl-CoA(5-) <=> CoA + succinate(2-) + ATP  (intracellular)
   Genes: SinmeB_2881 or SinmeB_2882

2. Succinate:(acceptor) oxidoreductase (MNXR55430_i), EC 1.3.5.1, 1.3.99.1
   H(+) + succinate(2-) + FAD <=> H(+) + FADH2 + fumarate(2-)  (intracellular)
   Genes: SinmeB_2896 or SinmeB_2897 or SinmeB_2898 or SinmeB_2899

3. (S)-malate hydro-lyase (fumarate-forming) (MNXR2338_i), EC 4.2.1.2
   H2O + fumarate(2-) <=> (S)-malate  (intracellular)
   Genes: SinmeB_1609

4. (S)-malate:NAD+ oxidoreductase (MNXR3464_i), EC 1.1.1.299, 1.1.1.37, 1.1.1.38
   H(+) + NADH(2-) + oxaloacetate <=> NAD(+) + (S)-malate  (intracellular)
   Genes: SinmeB_2883

5. succinyl-CoA:malate CoA-transferase (MNXR14596_i), EC 2.8.3.-
   succinyl-CoA(5-) + (S)-malate <=> (S)-malyl-CoA + succinate(2-)  (intracellular)
   Genes: SinmeB_2881 or SinmeB_2882

6. (S)-3-Hydroxybutanoyl-CoA:NAD+ oxidoreductase (MNXR2899_i), EC 1.1.1.157, 1.1.1.211, 1.1.1.35
   H(+) + NADH(2-) + acetoacetyl-CoA(4-) <=> (S)-3-hydroxybutanoyl-CoA(4-) + NAD(+)  (intracellular)
   Genes: SinmeB_0152 or SinmeB_2476

7. (S)-3-Hydroxybutanoyl-CoA hydro-lyase (MNXR1863_i), EC 4.2.1.-, 4.2.1.116, 4.2.1.17, 4.2.1.55
   H2O + crotonoyl-CoA(4-) <=> (S)-3-hydroxybutanoyl-CoA(4-)  (intracellular)
   Genes: SinmeB_0152 or SinmeB_3473 or SinmeB_4783

8. 5-methyltetrahydrofolate:NAD+ oxidoreductase (MNXR3644_i), EC 1.5.1.20
   H(+) + NADH(2-) + (6R)-5,10-methylenetetrahydrofolate <=> 5-methyltetrahydrofolate(2-) + NAD(+)  (intracellular)
   Genes: SinmeB_2023

9. isocitrate hydro-lyase (cis-aconitate-forming) (MNXR30609_i), EC 4.2.1.3
   H2O + cis-aconitate(3-) <=> isocitrate(3-)  (intracellular)
   Genes: SinmeB_3001

10. Isocitrate:NADP+ oxidoreductase (decarboxylating) (MNXR31729_i), EC 1.1.1.42
   CO(2) + 2-oxoglutarate + NADPH <=> NADP(+) + isocitrate(3-)  (intracellular)
   Genes: SinmeB_1542

11. 3-oxopropanoate:NADP+ oxidoreductase (CoA-malonylating) (MNXR8994_i), EC 1.2.1.-, 1.2.1.18, 1.2.1.75
   H(+) + malonyl-CoA(5-) + NADPH <=> CoA + 3-oxopropanoate + NADP(+)  (intracellular)
   Genes: SinmeB_0334

12. 5,10-methylenetetrahydrofolate:NADP+ oxidoreductase (MNXR3642_i), EC 1.5.1.5
   (6R)-5,10-methylenetetrahydrofolate + NADP(+) <=> (6R)-5,10-methenyltetrahydrofolate + NADPH  (intracellular)
   Genes: SinmeB_0300 or SinmeB_3187

13. 5,10-Methenyltetrahydrofolate 5-hydrolase (decyclizing) (MNXR3641_i), EC 3.5.4.9, 6.3.4.3
   H2O + (6R)-5,10-methenyltetrahydrofolate <=> H(+) + 10-formyltetrahydrofolate(2-)  (intracellular)
   Genes: SinmeB_0300 or SinmeB_3187

14. Formate:tetrahydrofolate ligase (ADP-forming) (MNXR2319_i), EC 3.5.4.9, 6.3.4.3
   ATP + formate + (6S)-5,6,7,8-tetrahydrofolate <=> 10-formyltetrahydrofolate(2-) + ADP + phosphate  (intracellular)
   Genes: SinmeB_2216 or SinmeB_0808 or SinmeB_3088

15. formate:NADP+ oxidoreductase (MNXR6148_i), EC 1.2.1.2, 1.2.1.43
   formate + NADP(+) <=> CO(2) + NADPH  (intracellular)
   Genes: SinmeB_2833 or SinmeB_2835 or SinmeB_2837 or SinmeB_2838 or SinmeB_5388 or SinmeB_5389 or SinmeB_5390 or SinmeB_5672

16. carbon-monoxide,water:ferredoxin oxidoreductase (MNXR8397_i), EC 1.2.7.4
   CO(2) + reduced ferredoxin <=> oxidized ferredoxin + H2O + carbon monoxide(1+)  (intracellular)
   Genes: SinmeB_2818 or SinmeB_2820 or SinmeB_4533 or SinmeB_4534

17. pyruvate:ferredoxin 2-oxidoreductase (CoA-acetylating) (MNXR56605_i), EC 1.2.7.-, 1.2.7.1
   H(+) + CO(2) + reduced ferredoxin + acetyl-CoA(4-) <=> CoA + oxidized ferredoxin + pyruvate  (intracellular)
   Genes: SinmeB_1075 or SinmeB_1076 or SinmeB_1077 or SinmeB_1080 or SinmeB_2765 or SinmeB_2875

18. 2-oxoglutarate:ferredoxin oxidoreductase (decarboxylating) (MNXR3972_i), EC 1.2.7.3
   2 H(+) + CO(2) + 2 reduced ferredoxin + succinyl-CoA(5-) <=> CoA + 2 oxidized ferredoxin + 2-oxoglutarate  (intracellular)
   Genes: SinmeB_1080 or SinmeB_2765 or SinmeB_2875 or SinmeB_2879 or SinmeB_2880 or SinmeB_4647

19. Pyruvate:carbon-dioxide ligase (ADP-forming) (MNXR4112_i), EC 6.4.1.1
   pyruvate + ATP + bicarbonate <=> H(+) + oxaloacetate + ADP + phosphate  (intracellular)
   Genes: SinmeB_3048

20. acetyl-CoA:oxaloacetate C-acetyltransferase [(pro-S)-carboxymethyl-forming, ADP-phosphorylating] (MNXR389_i), EC 2.3.3.8, 4.1.3.6
   CoA + citrate + ATP <=> acetyl-CoA(4-) + oxaloacetate + ADP + phosphate  (intracellular)
   Genes: SinmeB_1141 or SinmeB_2946

21. Acetate:CoA ligase (AMP-forming) (MNXR453_i), EC 6.2.1.1
   diphosphate(3-) + AMP + acetyl-CoA(4-) <=> CoA + acetate + ATP  (intracellular)
   Genes: SinmeB_2462 or SinmeB_3093

22. ATP:acetate phosphotransferase (MNXR390_i), EC 2.7.2.1, 2.7.2.15
   acetyl phosphate(2-) + ADP <=> acetate + ATP  (intracellular)
   Genes: SinmeB_3813 or SinmeB_5753

23. Acetyl-CoA:acetyl-CoA C-acetyltransferase (MNXR341_i), EC 2.3.1.16, 2.3.1.9
   CoA + acetoacetyl-CoA(4-) <=> 2 acetyl-CoA(4-)  (intracellular)
   Genes: SinmeB_0153 or SinmeB_0498 or SinmeB_1439 or SinmeB_3034 or SinmeB_6305

24. acetyl-CoA:phosphate acetyltransferase (MNXR4502_i), EC 2.3.1.8
   CoA + acetyl phosphate(2-) <=> acetyl-CoA(4-) + phosphate  (intracellular)
   Genes: SinmeB_3698 or SinmeB_5752

25. Acetyl-CoA:carbon-dioxide ligase (ADP-forming) (MNXR358_i), EC 6.4.1.2
   H(+) + malonyl-CoA(5-) + ADP + phosphate <=> acetyl-CoA(4-) + ATP + bicarbonate  (intracellular)
   Genes: SinmeB_0945 or SinmeB_0946 or SinmeB_2514 or SinmeB_3136

26. Propanoyl-CoA:carbon-dioxide ligase (ADP-forming) (MNXR4384_i), EC 6.4.1.3
   H(+) + (S)-methylmalonyl-CoA(5-) + ADP + phosphate <=> ATP + bicarbonate + propionyl-CoA(4-)  (intracellular)
   Genes: SinmeB_4779 or SinmeB_4780

27. phosphate:oxaloacetate carboxy-lyase (adding phosphate;phosphoenolpyruvate-forming) (MNXR4381_i), EC 4.1.1.31
   H(+) + oxaloacetate + phosphate <=> CO(2) + H2O + phosphoenolpyruvate  (intracellular)
   Genes: SinmeB_3151

28. ATP:pyruvate,phosphate phosphotransferase (MNXR4389_i), EC 2.7.9.1
   pyruvate + ATP + phosphate <=> H(+) + diphosphate(3-) + AMP + phosphoenolpyruvate  (intracellular)
   Genes: SinmeB_0546

29. ATP:pyruvate,water phosphotransferase (MNXR4414_i), EC 2.7.9.2
   H2O + pyruvate + ATP <=> 2 H(+) + AMP + phosphoenolpyruvate + phosphate  (intracellular)
   Genes: SinmeB_2620

30. citrate hydro-lyase (cis-aconitate-forming) (MNXR443_i), EC 4.2.1.3, 4.2.1.4
   H2O + cis-aconitate(3-) <=> citrate  (intracellular)
   Genes: SinmeB_3001

31. (R)-Methylmalonyl-CoA CoA-carbonylmutase (MNXR3604_i), EC 5.4.99.2
   succinyl-CoA(5-) <=> (R)-methylmalonyl-CoA(5-)  (intracellular)
   Genes: SinmeB_4778

32. Methylmalonyl-CoA epimerase (MNXR3601_i), EC 5.1.99.1
   (R)-methylmalonyl-CoA(5-) <=> (S)-methylmalonyl-CoA(5-)  (intracellular)
   Genes: SinmeB_0909 or SinmeB_2127

33. 3-Hydroxypropionyl-CoA hydro-lyase (MNXR4458_i), EC 4.2.1.116, 4.2.1.17
   H2O + acryloyl-CoA(4-) <=> 3-hydroxypropanoyl-CoA(4-)  (intracellular)
   Genes: SinmeB_0152 or SinmeB_3473 or SinmeB_4783

Genes: SinmeB_2462, SinmeB_3093, SinmeB_2881, SinmeB_2882, SinmeB_1609, SinmeB_3001, SinmeB_2883, SinmeB_3048, SinmeB_0152, SinmeB_2476, SinmeB_3473, SinmeB_4783, SinmeB_0153, SinmeB_0498, SinmeB_1439, SinmeB_3034, SinmeB_6305, SinmeB_4778, SinmeB_0909, SinmeB_2127, SinmeB_4779, SinmeB_4780, SinmeB_3698, SinmeB_5752, SinmeB_3813, SinmeB_5753, SinmeB_1542, SinmeB_0546, SinmeB_0945, SinmeB_0946, SinmeB_2514, SinmeB_3136, SinmeB_0334, SinmeB_2896, SinmeB_2897, SinmeB_2898, SinmeB_2899, SinmeB_2023, SinmeB_0300, SinmeB_3187, SinmeB_2216, SinmeB_0808, SinmeB_3088, SinmeB_2818, SinmeB_2820, SinmeB_4533, SinmeB_4534, SinmeB_1075, SinmeB_1076, SinmeB_1077, SinmeB_1080, SinmeB_2765, SinmeB_2875, SinmeB_1141, SinmeB_2946, SinmeB_3151, SinmeB_2620, SinmeB_2879, SinmeB_2880, SinmeB_4647, SinmeB_2833, SinmeB_2835, SinmeB_2837, SinmeB_2838, SinmeB_5388, SinmeB_5389, SinmeB_5390, SinmeB_5672